Two-component system - Mycobacterium canettii CIPT 140070010
KEGG pathway mcx02020
Organism: Mycobacterium canettii CIPT 140070010 (Prokaryotes > Bacteria > Actinomycetota > Mycobacterium)
Genes are placed on KEGG's reference pathway by orthology. The organism may not use every step.
Class: Environmental Information Processing > Signal transduction

Two-component signal transduction systems enable bacteria to sense, respond, and adapt to changes in their environment or in their intracellular state. Each two-component system consists of a sensor protein-histidine kinase (HK) and a response regulator (RR). In the prototypical two-component pathway, the sensor HK phosphorylates its own conserved His residue in response to a signal(s) in the environment. Subsequently, the phosphoryl group of HK is transferred onto a specific Asp residue on the RR. The activated RR can then effect changes in cellular physiology, often by regulating gene expression. Two-component pathways thus often enable cells to sense and respond to stimuli by inducing changes in transcription.

[Interactions and regulation (reference wiring, genes placed by orthology)]
- narL represses expression of frdA, frdB, frdC and frdD.
- narL induces expression of narG/narG2, narY/narH, BN42_21670 [narJ]/BN42_21027 [narJ] and BN42_21028 [narI].
- Orthophosphate is linked to senX (relation type not given).
- senX activates regX by phosphorylation.
- regX induces expression of pstS and senX.
- Potassium cation activates kdpD.
- kdpD activates kdpE by phosphorylation.
- kdpE induces expression of kdpA, kdpB and kdpC.
- mprB activates mprA by phosphorylation.
- mprA induces expression of pepD.
- CO is linked to dosT and devS (relation type not given).
- devS activates devR by phosphorylation.
- dosT activates devR by phosphorylation.
- Nitric oxide is linked to dosT and devS (relation type not given).
- Oxygen is linked to prrB (relation type not given).
- prrB activates prrA by phosphorylation.
- trcS activates trcR by phosphorylation.
- mtrB activates mtrA by phosphorylation.
- mtrA induces expression of BN42_10001 [dnaA].
- glnD activates glnB.

[Genes]
- senX (BN42_20217): Two component sensor histidine kinase SenX3 [K07768; EC 2.7.13.3]
- regX (BN42_20218): Two component sensory transduction protein RegX3 (transcriptional regulatory protein) (probably LuxR-family) [K07776]
- pstS (BN42_20737): Periplasmic phosphate ABC transporter substrate-binding protein PstS3 (PBP-3) (PSTS3) (PHOS1) [K02040]
- pstS (BN42_20741): Periplasmic phosphate-binding lipoprotein PstS2 (PBP-2) (PSTS2) [K02040]
- pstS (BN42_20744): Phosphate-binding lipoprotein PstS1 (PBP-1) (PSTS1) [K02040]
- htrA (BN42_21090): Putative serine protease HtrA (DegP protein) [K04771; EC 3.4.21.107]
- kdpD (BN42_20853): Putative two component sensor kinase KdpD [K07646; EC 2.7.13.3]
- kdpE (BN42_20852): Putative two component transcriptional regulatory protein KdpE [K07667]
- kdpA (BN42_20855): Putative potassium-transporting ATPase A chain KdpA (Potassium-translocating ATPase A chain) (ATP phosphohydrolase [potassium-transporting] A chain) (Potassium binding and translocating subunit A) [K01546]
- kdpB (BN42_20856): Putative Potassium-transporting P-type ATPase B chain KdpB (Potassium-translocating ATPase B chain) (ATP phosphohydrolase [potassium-transporting] B chain) (Potassium binding and translocating subunit B) [K01547; EC 7.2.2.6]
- kdpC (BN42_20857): Potassium translocating ATPase, subunit C [K01548]
- BN42_21378: Putative unidentified antibiotic-transport integral membrane ABC transporter [K02259; EC 1.17.99.9]
- mprB (BN42_20803): Signal transduction histidine-protein kinase/phosphatase MprB [K07653; EC 2.7.13.3]
- mprA (BN42_20802): DNA-binding response regulator in two-component regulatory system [K07669]
- pepD (BN42_20804): Putative serine protease PepD (serine proteinase) (MTB32b) [K08372; EC 3.4.21.-]
- mtrB (BN42_41295): Two component sensory transduction histidine kinase MtrB [K07654; EC 2.7.13.3]
- mtrA (BN42_41296): Two component sensory transduction transcriptional regulatory protein MtrA [K07670]
- BN42_10001: Chromosomal replication initiator protein DnaA [K02313]
- prrB (BN42_20688): Two component sensor histidine kinase PrrB [K07655; EC 2.7.13.3]
- prrA (BN42_20689): Two component response transcriptional regulatory protein PrrA [K07671]
- trcS (BN42_20858): Two component sensor kinase TrcS [K07656; EC 2.7.13.3]
- trcR (BN42_20859): Two component transcriptional regulatory protein TrcR [K07672]
- BN42_20614: Conserved lipoprotein of unknown function, LpqR [K08641; EC 3.4.13.22]
- citE (BN42_40453): Putative citrate (pro-3S)-lyase (beta subunit) CitE (citrase) (citratase) (citritase) (citridesmolase) (citrase aldolase) [K01644; EC 4.1.3.34]
- BN42_41090: Conserved protein of unknown function [K01644; EC 4.1.3.34]
- mez (BN42_40259): Putative [NAD] dependent malate oxidoreductase Mez (malic enzyme) (NAD-malic enzyme) (malate dehydrogenase (oxaloacetate decarboxylating)) (pyruvic-malic carboxylase) (NAD-ME) [K00027; EC 1.1.1.38]
- narL (BN42_20620): Putative nitrate/nitrite response regulator protein NarL [K07684]
- narG (BN42_21025): Putative respiratory nitrate reductase (alpha chain) NarG [K00370; EC 1.7.5.1, 1.7.99.-]
- narG2 (BN42_21672): Nitrate reductase alpha subunit [K00370; EC 1.7.5.1, 1.7.99.-]
- narY (BN42_21026): Nitrate reductase 2 (NRZ), beta subunit [K00371; EC 1.7.5.1, 1.7.99.-]
- narH (BN42_21671): Nitrate reductase beta chain [K00371; EC 1.7.5.1, 1.7.99.-]
- BN42_21028: Respiratory nitrate reductase (Gamma chain) NarI [K00374; EC 1.7.5.1, 1.7.99.-]
- BN42_21670: Putative nitrate reductase fragment [K00373]
- BN42_21027: Respiratory nitrate reductase subunit delta NarJ [K00373]
- frdA (BN42_21484): Putative fumarate reductase [flavoprotein subunit] FrdA (fumarate dehydrogenase) (fumaric hydrogenase) [K00244; EC 1.3.5.1]
- frdB (BN42_21485): Fumarate reductase (anaerobic), Fe-S subunit [K00245; EC 1.3.5.1]
- frdC (BN42_21486): Putative fumarate reductase [membrane anchor subunit] FrdC (fumarate dehydrogenase) (fumaric hydrogenase) [K00246]
- frdD (BN42_21487): Fumarate reductase subunit D [K00247]
- devS (BN42_41172): Two component sensor histidine kinase DevS [K07682; EC 2.7.13.3]
- dosT (BN42_30331): Two component hypoxia sensor histidine kinase, DosT [K27105; EC 2.7.13.3]
- devR (BN42_41173): Two component transcriptional regulatory protein DevR [K07695]
- BN42_90169: Conserved protein of unknown function [K02283; EC 7.4.2.8]
- BN42_90168: Conserved membrane protein of unknown function [K12510]
- glnD (BN42_40915): Putative [protein-PII] uridylyltransferase GlnD (PII uridylyl-transferase) (uridylyl removing enzyme) (UTase) [K00990; EC 2.7.7.59]
- glnB (BN42_40916): Putative nitrogen regulatory protein P-II GlnB [K04751]
- glnA (BN42_30145): Putative glutamine synthetase GlnA3 (glutamine synthase) (GS-I) [K01915; EC 6.3.1.2]
- glnA (BN42_40140): Glutamine synthetase GlnA1 (glutamine synthase) (GS-I) [K01915; EC 6.3.1.2]
- glnA (BN42_40142): Putative glutamine synthetase GlnA2 (glutamine synthase) (GS-II) [K01915; EC 6.3.1.2]
- glnA (BN42_40853): Putative glutamine synthetase GlnA4 (glutamine synthase) (GS-II) [K01915; EC 6.3.1.2]
- fadA (BN42_10287): Putative acetyl-CoA acyltransferase FadA2 (3-ketoacyl-CoA thiolase) (beta-ketothiolase) [K00626; EC 2.3.1.9]
- fadA (BN42_20639): Putative acyl-CoA thiolase FadA [K00626; EC 2.3.1.9]
- ltp (BN42_90014): Putative lipid carrier protein or Keto acyl-CoA thiolase Ltp3 [K00626; EC 2.3.1.9]
- BN42_30132: Putative Acetyl-CoA acetyltransferase [K00626; EC 2.3.1.9]
- fadA (BN42_21228): Putative Acetyl-CoA acetyltransferase FadA4 (Acetoacetyl-CoA Thiolase) [K00626; EC 2.3.1.9]
- BN42_20703: Putative lipid carrier protein or keto acyl-CoA thiolase [K00626; EC 2.3.1.9]
- fadA (BN42_20922): Putative beta-ketoacyl CoA thiolase FadA3 [K00626; EC 2.3.1.9]
- fadA (BN42_90041): Putative acetyl-CoA acetyltransferase FadA5 (acetoacetyl-CoA thiolase) [K00626; EC 2.3.1.9]
- fadA (BN42_90051): Putative Acetyl-CoA Acetyltransferase FadA6 (Acetoacetyl-CoA Thiolase) [K00626; EC 2.3.1.9]
- dctA (BN42_40391): C4-dicarboxylic acid, orotate and citrate transporter [K11103]
- BN42_90188: Putative transcriptional regulatory protein (Probably Crp/Fnr-family) [K10914]
- cydA (BN42_21546): Putative integral membrane cytochrome D ubiquinol oxidase (subunit I) CydA (cytochrome BD-I oxidase subunit I) [K00425; EC 7.1.1.7]
- BN42_21545: Putative integral membrane cytochrome D ubiquinol oxidase (Subunit II) CydB [K00426; EC 7.1.1.7]
- ptpA (BN42_40157): Phosphotyrosine protein phosphatase PtpA (protein-tyrosine-phosphatase) (PTPase) (LMW phosphatase) [K25307; EC 3.1.3.48]
- celA1 (BN42_10090): Possible cellulase CelA1 (endoglucanase) (endo-1,4-beta-glucanase) (FI-CMCASE) (carboxymethyl cellulase) [K01179; EC 3.2.1.4]
